reduced_model_S7 (LewisLabUCSD/iCHO3K): BETA-ALANINE METABOLISM
Organism: an organism or community that the file does not name
9 reactions and 23 genes.

1. Aminobutyraldehyde dehydrogenase (mitochondrial) (ABUTDm), EC 1.2.1.-, 1.2.1.19, 1.2.1.3
   h2o + NAD+ + 4-aminobutanal → 2 H+ + NADH + 4-aminobutanoate  (mitochondrion)
   Genes: Aldh2

2. Propenoyl-CoA hydrolase (m) (PRPNCOAHYDm), EC 4.2.1.116, 4.2.1.17
   h2o + acryloyl-coa(4-) → 3-hydroxypropionyl-coa  (mitochondrion)
   Genes: Echs1 or (Hadha and Hadhb) or Auh or Ehhadh

3. 3-hydroxyisobutyryl-Coenzyme A hydrolase (mitochondrial) (r0596), EC 3.1.2.4
   h2o + 3-hydroxypropionyl-coa → CoA + H+ + 3-hydroxypropanoate  (mitochondrion)
   Genes: Hibch

4. Spermidine:(acceptor) oxidoreductase (SPMDOX)
   h2o + o2 + spermidine → hydrogen peroxide + 4-aminobutanal + 1 3 diaminopropane c3h12n2  (cytosol)
   Genes: Smox

5. 1,3-Diaminopropane:oxygen oxidoreductase (deaminating) (13DAMPPOX)
   h2o + o2 + 1 3 diaminopropane c3h12n2 → ammonium + hydrogen peroxide + beta-aminopropion aldehyde  (cytosol)
   Genes: Aoc3 or LOC100771382 or Aoc2 or LOC100763954

6. beta-Aminopropion aldehyde:NAD+ oxidoreductase (BAMPPALDOX)
   h2o + NAD+ + beta-aminopropion aldehyde → 2 H+ + NADH + beta-alanine  (cytosol)
   Genes: LOC100757658 or Aldh7a1 or Aldh9a1 or Aldh1b1 or Aldh1a2 or LOC100761706

7. carnosine synthase (CARNS1)
   atp c10h12n5o13p3 + beta-alanine + l-histidine → H+ + phosphate + adp c10h12n5o10p2 + l-carnosine  (cytosol)
   Genes: Carns1

8. Nalpha-(beta-alanyl)-L-histidine hydrolase IR (NBAHH_ir)
   h2o + l-carnosine → beta-alanine + l-histidine  (cytosol)
   Genes: Cndp1 or Cndp2

9. Aminobutyraldehyde dehydrogenase (ABUTD), EC 1.2.1.-, 1.2.1.19, 1.2.1.3
   h2o + NAD+ + 4-aminobutanal → 2 H+ + NADH + 4-aminobutanoate  (cytosol)
   Genes: Aldh9a1 or LOC100761706 or LOC100768367 or LOC100768654